A KEGG organism pathway
Organism: Cronobacter sakazakii Sp291 (Prokaryotes > Bacteria > Enterobacteria > Cronobacter)
Projected from a reference pathway through KEGG orthologs, so not all of it need apply to this organism.

## Reaction sequence 1
Step 1: Pyruvate => (S)-2-Acetolactate. (S)-2-Acetolactate + CO2 <=> 2 Pyruvate (R00226, EC 2.2.1.6). Catalysed by acetolactate synthase I/II/III large subunit: CSSP291_04190, CSSP291_17535, CSSP291_15095; acetolactate synthase I/III small subunit: ilvH (CSSP291_15090); acetolactate synthase II small subunit: ilvM (CSSP291_17530).
Step 2: (S)-2-Acetolactate <=> 3-Hydroxy-3-methyl-2-oxobutanoic acid (R05071, EC 1.1.1.86). Catalysed by ketol-acid reductoisomerase: CSSP291_17505.
Step 3: 3-Hydroxy-3-methyl-2-oxobutanoic acid <=> (R)-2,3-Dihydroxy-3-methylbutanoate. (R)-2,3-Dihydroxy-3-methylbutanoate + NADP+ <=> 3-Hydroxy-3-methyl-2-oxobutanoic acid + NADPH + H+ (R04440, EC 1.1.1.86). Catalysed by ketol-acid reductoisomerase: CSSP291_17505.
Alternative to steps 2-3: (S)-2-Acetolactate => (R)-2,3-Dihydroxy-3-methylbutanoate. (R)-2,3-Dihydroxy-3-methylbutanoate + NADP+ <=> (S)-2-Acetolactate + NADPH + H+ (R04439, EC 1.1.1.86). Catalysed by ketol-acid reductoisomerase: CSSP291_17505.
Step 4: (R)-2,3-Dihydroxy-3-methylbutanoate => 3-Methyl-2-oxobutanoic acid. (R)-2,3-Dihydroxy-3-methylbutanoate <=> 3-Methyl-2-oxobutanoic acid + H2O (R04441, EC 4.2.1.9). Catalysed by dihydroxy-acid dehydratase: CSSP291_17520.
Step 5: 3-Methyl-2-oxobutanoic acid => L-Valine. L-Valine + 2-Oxoglutarate <=> 3-Methyl-2-oxobutanoic acid + L-Glutamate (R01214, EC 2.6.1.42). Catalysed by branched-chain amino acid aminotransferase: CSSP291_17525.
Step 6: New starting compound: 2-Oxobutanoate => (S)-2-Aceto-2-hydroxybutanoate. Pyruvate + 2-Oxobutanoate <=> (S)-2-Aceto-2-hydroxybutanoate + CO2 (R08648, EC 2.2.1.6). Catalysed by acetolactate synthase I/II/III large subunit: CSSP291_04190, CSSP291_17535, CSSP291_15095; acetolactate synthase I/III small subunit: ilvH; acetolactate synthase II small subunit: ilvM.
Step 7: (S)-2-Aceto-2-hydroxybutanoate <=> (R)-3-Hydroxy-3-methyl-2-oxopentanoate (R05069, EC 1.1.1.86). Catalysed by ketol-acid reductoisomerase: CSSP291_17505.
Step 8: (R)-3-Hydroxy-3-methyl-2-oxopentanoate <=> (R)-2,3-Dihydroxy-3-methylpentanoate. (R)-2,3-Dihydroxy-3-methylpentanoate + NADP+ <=> (R)-3-Hydroxy-3-methyl-2-oxopentanoate + NADPH + H+ (R05068, EC 1.1.1.86). Catalysed by ketol-acid reductoisomerase: CSSP291_17505.
Step 9: (R)-2,3-Dihydroxy-3-methylpentanoate => (S)-3-Methyl-2-oxopentanoic acid. (R)-2,3-Dihydroxy-3-methylpentanoate <=> (S)-3-Methyl-2-oxopentanoic acid + H2O (R05070, EC 4.2.1.9). Catalysed by dihydroxy-acid dehydratase: CSSP291_17520.
Step 10: (S)-3-Methyl-2-oxopentanoic acid => L-Isoleucine. L-Isoleucine + 2-Oxoglutarate <=> (S)-3-Methyl-2-oxopentanoic acid + L-Glutamate (R02199, EC 2.6.1.42). Catalysed by branched-chain amino acid aminotransferase: CSSP291_17525.

## Reaction sequence 2
Step 1: 3-Methyl-2-oxobutanoic acid + Acetyl-CoA => alpha-Isopropylmalate. alpha-Isopropylmalate + CoA <=> Acetyl-CoA + 3-Methyl-2-oxobutanoic acid + H2O (R01213, EC 2.3.3.13). Catalysed by 2-isopropylmalate synthase: CSSP291_15105.
Step 2: alpha-Isopropylmalate <=> (2R,3S)-3-Isopropylmalate. alpha-Isopropylmalate <=> 2-Isopropylmaleate + H2O (R03968, EC 4.2.1.33). Catalysed by 3-isopropylmalate/(R)-2-methylmalate dehydratase large subunit: CSSP291_15115; 3-isopropylmalate/(R)-2-methylmalate dehydratase small subunit: leuD (CSSP291_15120). Then: (2R,3S)-3-Isopropylmalate <=> 2-Isopropylmaleate + H2O (R04001, EC 4.2.1.33). Catalysed by 3-isopropylmalate/(R)-2-methylmalate dehydratase large subunit: CSSP291_15115; 3-isopropylmalate/(R)-2-methylmalate dehydratase small subunit: leuD.
Step 3: (2R,3S)-3-Isopropylmalate => 4-Methyl-2-oxopentanoate. (2R,3S)-3-Isopropylmalate + NAD+ <=> (2S)-2-Isopropyl-3-oxosuccinate + NADH + H+ (R04426, EC 1.1.1.85). Catalysed by 3-isopropylmalate dehydrogenase: CSSP291_15110. Then: 4-Methyl-2-oxopentanoate + CO2 <=> (2S)-2-Isopropyl-3-oxosuccinate (R01652). Non-enzymatic.

## Reaction sequence 3 (genes listed for only part of it)
Step 1: Pyruvate => (R)-2-Methylmalate. Reaction R07399. No gene is listed for this step.
Step 2: (R)-2-Methylmalate => 2-Methylmaleate. (R)-2-Methylmalate <=> 2-Methylmaleate + H2O (R03896, EC 4.2.1.35). Catalysed by 3-isopropylmalate/(R)-2-methylmalate dehydratase large subunit: CSSP291_15115; 3-isopropylmalate/(R)-2-methylmalate dehydratase small subunit: leuD.
Step 3: 2-Methylmaleate => D-erythro-3-Methylmalate. 2-Methylmaleate + H2O <=> D-erythro-3-Methylmalate (R03898, EC 4.2.1.35). Catalysed by 3-isopropylmalate/(R)-2-methylmalate dehydratase large subunit: CSSP291_15115; 3-isopropylmalate/(R)-2-methylmalate dehydratase small subunit: leuD.
Step 4: D-erythro-3-Methylmalate => 2-Oxobutanoate. 2-Oxobutanoate + CO2 + NADH + H+ <=> D-erythro-3-Methylmalate + NAD+ (R00994, EC 1.1.1.85). Catalysed by 3-isopropylmalate dehydrogenase: CSSP291_15110.

## Further reactions
L-Threonine => 2-Oxobutanoate. L-Threonine <=> 2-Oxobutanoate + Ammonia (R00996, EC 4.3.1.19). Catalysed by threonine dehydratase: CSSP291_17515.
3-Methyl-2-oxobutanoic acid <=> L-Valine. L-Valine + Pyruvate <=> 3-Methyl-2-oxobutanoic acid + L-Alanine (R01215, EC 2.6.1.66). Catalysed by valine--pyruvate aminotransferase: avtA (CSSP291_19245); alanine-synthesizing transaminase: CSSP291_04705.
L-Leucine <=> 4-Methyl-2-oxopentanoate. L-Leucine + 2-Oxoglutarate <=> 4-Methyl-2-oxopentanoate + L-Glutamate (R01090, EC 2.6.1.42). Catalysed by branched-chain amino acid aminotransferase: CSSP291_17525.

The pathway described above: Valine, leucine and isoleucine biosynthesis - Cronobacter sakazakii Sp291
KEGG pathway csz00290
Class: Metabolism > Amino acid metabolism

## Modules complete in this genome
Valine/isoleucine biosynthesis, pyruvate => valine / 2-oxobutanoate => isoleucine (M00019)
Isoleucine biosynthesis, threonine => 2-oxobutanoate => isoleucine (M00570)
Leucine biosynthesis, 2-oxoisovalerate => 2-oxoisocaproate (M00432)
